Organism: Rattus norvegicus
Category: Metabolic

## Summary
A triglyceride (TG, triacylglycerol, TAG, or triacylglyceride) is an ester derived from glycerol and three fatty acids. Triglycerides are the main constituents of body fat in humans and other animals, as well as vegetable fat. They are also present in the blood to enable the bidirectional transference of adipose fat and blood glucose from the liver, and are a major component of human skin oils (Wikipedia). De novo biosynthesis of triglycerides is also known as the phosphatidic acid pathway, and it is mainly associated with the liver and adipose tissue. All membrane-localized enzymes are coloured dark green in the image. First, dihydroxyacetone phosphate (or glycerone phosphate) from glycolysis is used by the cytosolic enzyme glycerol-3-phosphate dehydrogenase [NAD(+)] to synthesize sn-glycerol 3-phosphate. Second, the mitochondrial outer membrane enzyme glycerol-3-phosphate acyltransferase esterifies an acyl-group to the sn-1 position of sn-glycerol 3-phosphate to form 1-acyl-sn-glycerol 3-phosphate (lysophosphatidic acid or LPA). The next three steps are localized to the endoplasmic reticulum membrane. The enzyme 1-acyl-sn-glycerol-3-phosphate acyltransferase converts LPA into phosphatidic acid (1,2-diacyl-sn-glycerol 3-phosphate) by esterifying an acyl-group to the sn-2 position of the glycerol backbone. Next, magnesium-dependent phosphatidate phosphatase catalyzes the conversion of phosphatidic acid into diacylglycerol. Last, the enzyme diacylglycerol O-acyltransferase synthesizes triacylglycerol from diacylglycerol and a fatty acyl-CoA.

## Steps
1. NADH + Dihydroxyacetone phosphate + Hydrogen Ion => NAD + Glycerol 3-phosphate; catalyst: Glycerol-3-phosphate dehydrogenase [NAD(+)], cytoplasmic (Gpd1l)
2. Anteisopentacosanoyl-CoA + Glycerol 3-phosphate => Coenzyme A + LPA(a-25:0/0:0); catalyst: Glycerol-3-phosphate acyltransferase 2, mitochondrial (Gpat2)
3. Transport: LPA(a-25:0/0:0) [Mitochondrial Outer Membrane] => LPA(a-25:0/0:0) [Endoplasmic Reticulum Membrane]
4. LPA(a-25:0/0:0) + Isoeicosanoyl-CoA => Coenzyme A + PA(a-25:0/i-20:0); catalyst: 1-acylglycerol-3-phosphate O-acyltransferase 1
5. PA(a-25:0/i-20:0) + Water => DG(a-25:0/i-20:0/0:0) + Phosphate; catalyst: Lipin 2
6. DG(a-25:0/i-20:0/0:0) + Isodocosanoyl-CoA => Coenzyme A + TG(a-25:0/i-20:0/i-22:0); catalyst: Diacylglycerol O-acyltransferase (Dgat1)

## Linked pathways
Glycolysis via Dihydroxyacetone phosphate

## Proteins
Glycerol-3-phosphate dehydrogenase [NAD(+)] (Gpd1l, D3ZAP9); Glycerol-3-phosphate acyltransferase 2, mitochondrial (Gpat2, D3ZI76); 1-acylglycerol-3-phosphate O-acyltransferase 1; Lipin 2; Diacylglycerol O-acyltransferase 1 (Dgat1, Q9ERM3)

## Metabolites
Anteisopentacosanoyl-CoA; Coenzyme A; DG(a-25:0/i-20:0/0:0); Dihydroxyacetone phosphate; Glycerol 3-phosphate; Hydrogen Ion; Isodocosanoyl-CoA; Isoeicosanoyl-CoA; LPA(a-25:0/0:0); NAD; NADH; PA(a-25:0/i-20:0); Phosphate; TG(a-25:0/i-20:0/i-22:0); Water

Pathway: De Novo Triacylglycerol Biosynthesis TG(a-25:0/i-20:0/i-22:0) (SMP0107229, PW108270)